Metabolic pathways - Mesorhizobium mediterraneum (part 2 of 10)
KEGG pathway mmei01100
Organism: Mesorhizobium mediterraneum (Prokaryotes > Bacteria > Alphaproteobacteria > Mesorhizobium)
Genes are placed on KEGG's reference pathway by orthology. The organism may not use every step.

## Citrate cycle (TCA cycle, Krebs cycle) (module M00009, complete in this genome)
3) Isocitrate <=> 2-Oxoglutarate. Isocitrate + NADP+ <=> Oxalosuccinate + NADPH + H+ (R01899, EC 1.1.1.42). Catalysed by isocitrate dehydrogenase: LRP31_23350. Then: Oxalosuccinate <=> 2-Oxoglutarate + CO2 (R00268, EC 1.1.1.42). Catalysed by isocitrate dehydrogenase: LRP31_23350. Alternatively: Isocitrate + NADP+ <=> 2-Oxoglutarate + CO2 + NADPH + H+ (R00267, EC 1.1.1.42). Catalysed by isocitrate dehydrogenase: LRP31_23350.
4) 2-Oxoglutarate + Enzyme N6-(lipoyl)lysine => [Dihydrolipoyllysine-residue succinyltransferase] S-succinyldihydrolipoyllysine. 2-Oxoglutarate + Thiamin diphosphate <=> 3-Carboxy-1-hydroxypropyl-ThPP + CO2 (R00621, EC 1.2.4.2). Catalysed by 2-oxoglutarate dehydrogenase E1 component: LRP31_04480. Then: 3-Carboxy-1-hydroxypropyl-ThPP + Enzyme N6-(lipoyl)lysine <=> [Dihydrolipoyllysine-residue succinyltransferase] S-succinyldihydrolipoyllysine + Thiamin diphosphate (R03316, EC 1.2.4.2). Catalysed by 2-oxoglutarate dehydrogenase E1 component: LRP31_04480. Alternatively: 2-Oxoglutarate + Enzyme N6-(lipoyl)lysine <=> [Dihydrolipoyllysine-residue succinyltransferase] S-succinyldihydrolipoyllysine + CO2 (R01700, EC 1.2.4.2). Catalysed by 2-oxoglutarate dehydrogenase E1 component: LRP31_04480.
5) [Dihydrolipoyllysine-residue succinyltransferase] S-succinyldihydrolipoyllysine => Succinyl-CoA + Enzyme N6-(dihydrolipoyl)lysine. Succinyl-CoA + Enzyme N6-(dihydrolipoyl)lysine <=> CoA + [Dihydrolipoyllysine-residue succinyltransferase] S-succinyldihydrolipoyllysine (R02570, EC 2.3.1.61). Catalysed by 2-oxoglutarate dehydrogenase E2 component (dihydrolipoamide succinyltransferase): odhB (LRP31_04485).
6) Enzyme N6-(dihydrolipoyl)lysine <=> Enzyme N6-(lipoyl)lysine. Enzyme N6-(dihydrolipoyl)lysine + NAD+ <=> Enzyme N6-(lipoyl)lysine + NADH + H+ (R07618, EC 1.8.1.4). Catalysed by dihydrolipoyl dehydrogenase: lpdA (LRP31_03940), lpdA (LRP31_04500), lpdA (LRP31_21955).
7) Succinyl-CoA <=> Succinate. ATP + Succinate + CoA <=> ADP + Orthophosphate + Succinyl-CoA (R00405, EC 6.2.1.5). Catalysed by succinyl-CoA synthetase alpha subunit: sucD (LRP31_04475); succinyl-CoA synthetase beta subunit: sucC (LRP31_04465).
8) Succinate <=> Fumarate. Quinone + Succinate <=> Hydroquinone + Fumarate (R02164, EC 1.3.5.1). Catalysed by succinate dehydrogenase flavoprotein subunit: sdhA (LRP31_04595); succinate dehydrogenase iron-sulfur subunit: LRP31_04605; succinate dehydrogenase cytochrome b subunit: sdhC (LRP31_04585); succinate dehydrogenase membrane anchor subunit: sdhD (LRP31_04590).
9) Fumarate <=> (S)-Malate. (S)-Malate <=> Fumarate + H2O (R01082, EC 4.2.1.2). Catalysed by fumarate hydratase, class I: LRP31_10505; fumarate hydratase, class II: fumC (LRP31_25155).
10) (S)-Malate <=> Oxaloacetate. (S)-Malate + NAD+ <=> Oxaloacetate + NADH + H+ (R00342, EC 1.1.1.37). Catalysed by malate dehydrogenase: mdh (LRP31_04460).

## Valine/isoleucine biosynthesis, pyruvate => valine / 2-oxobutanoate => isoleucine (module M00019, complete in this genome)
1) Pyruvate <=> (S)-2-Acetolactate. (S)-2-Acetolactate + CO2 <=> 2 Pyruvate (R00226, EC 2.2.1.6). Catalysed by acetolactate synthase I/II/III large subunit: LRP31_01360, LRP31_16880, LRP31_17480; acetolactate synthase I/III small subunit: ilvN (LRP31_17485).
2) (S)-2-Acetolactate <=> 3-Hydroxy-3-methyl-2-oxobutanoic acid (R05071, EC 1.1.1.86). Catalysed by ketol-acid reductoisomerase: ilvC (LRP31_17575).
3) 3-Hydroxy-3-methyl-2-oxobutanoic acid => (R)-2,3-Dihydroxy-3-methylbutanoate. (R)-2,3-Dihydroxy-3-methylbutanoate + NADP+ <=> 3-Hydroxy-3-methyl-2-oxobutanoic acid + NADPH + H+ (R04440, EC 1.1.1.86). Catalysed by ketol-acid reductoisomerase: ilvC.
* Alternative to steps 2-3: (S)-2-Acetolactate => (R)-2,3-Dihydroxy-3-methylbutanoate. (R)-2,3-Dihydroxy-3-methylbutanoate + NADP+ <=> (S)-2-Acetolactate + NADPH + H+ (R04439, EC 1.1.1.86). Catalysed by ketol-acid reductoisomerase: ilvC.
4) (R)-2,3-Dihydroxy-3-methylbutanoate <=> 3-Methyl-2-oxobutanoic acid. (R)-2,3-Dihydroxy-3-methylbutanoate <=> 3-Methyl-2-oxobutanoic acid + H2O (R04441, EC 4.2.1.9). Catalysed by dihydroxy-acid dehydratase: ilvD (LRP31_00840), ilvD (LRP31_18925).
5) 3-Methyl-2-oxobutanoic acid <=> L-Valine. L-Valine + 2-Oxoglutarate <=> 3-Methyl-2-oxobutanoic acid + L-Glutamate (R01214, EC 2.6.1.42). Catalysed by branched-chain amino acid aminotransferase: LRP31_12895, LRP31_26850.
6) New starting compound: 2-Oxobutanoate <=> (S)-2-Aceto-2-hydroxybutanoate. Pyruvate + 2-Oxobutanoate <=> (S)-2-Aceto-2-hydroxybutanoate + CO2 (R08648, EC 2.2.1.6). Catalysed by acetolactate synthase I/II/III large subunit: LRP31_01360, LRP31_16880, LRP31_17480; acetolactate synthase I/III small subunit: ilvN.
7) (S)-2-Aceto-2-hydroxybutanoate <=> (R)-3-Hydroxy-3-methyl-2-oxopentanoate (R05069, EC 1.1.1.86). Catalysed by ketol-acid reductoisomerase: ilvC.
8) (R)-3-Hydroxy-3-methyl-2-oxopentanoate => (R)-2,3-Dihydroxy-3-methylpentanoate. (R)-2,3-Dihydroxy-3-methylpentanoate + NADP+ <=> (R)-3-Hydroxy-3-methyl-2-oxopentanoate + NADPH + H+ (R05068, EC 1.1.1.86). Catalysed by ketol-acid reductoisomerase: ilvC.
9) (R)-2,3-Dihydroxy-3-methylpentanoate <=> (S)-3-Methyl-2-oxopentanoic acid. (R)-2,3-Dihydroxy-3-methylpentanoate <=> (S)-3-Methyl-2-oxopentanoic acid + H2O (R05070, EC 4.2.1.9). Catalysed by dihydroxy-acid dehydratase: ilvD.
10) (S)-3-Methyl-2-oxopentanoic acid <=> L-Isoleucine. L-Isoleucine + 2-Oxoglutarate <=> (S)-3-Methyl-2-oxopentanoic acid + L-Glutamate (R02199, EC 2.6.1.42). Catalysed by branched-chain amino acid aminotransferase: LRP31_12895, LRP31_26850.

## De novo purine biosynthesis, PRPP + glutamine => IMP (module M00048, complete in this genome)
1) 5-Phospho-alpha-D-ribose 1-diphosphate + L-Glutamine <=> 5-Phosphoribosylamine. 5-Phosphoribosylamine + Diphosphate + L-Glutamate <=> L-Glutamine + 5-Phospho-alpha-D-ribose 1-diphosphate + H2O (R01072, EC 2.4.2.14). Catalysed by amidophosphoribosyltransferase: purF (LRP31_26160).
2) 5-Phosphoribosylamine <=> 5'-Phosphoribosylglycinamide. ATP + 5-Phosphoribosylamine + Glycine <=> ADP + Orthophosphate + 5'-Phosphoribosylglycinamide (R04144, EC 6.3.4.13). Catalysed by phosphoribosylamine---glycine ligase: purD (LRP31_29300).
3) 5'-Phosphoribosylglycinamide <=> 5'-Phosphoribosyl-N-formylglycinamide. 10-Formyltetrahydrofolate + 5'-Phosphoribosylglycinamide <=> Tetrahydrofolate + 5'-Phosphoribosyl-N-formylglycinamide (R04325, EC 2.1.2.2). Catalysed by phosphoribosylglycinamide formyltransferase 1: purN (LRP31_25780).
4) 5'-Phosphoribosyl-N-formylglycinamide <=> 2-(Formamido)-N1-(5'-phosphoribosyl)acetamidine. ATP + 5'-Phosphoribosyl-N-formylglycinamide + L-Glutamine + H2O <=> ADP + Orthophosphate + 2-(Formamido)-N1-(5'-phosphoribosyl)acetamidine + L-Glutamate (R04463, EC 6.3.5.3). Catalysed by phosphoribosylformylglycinamidine synthase subunit PurS: purS (LRP31_23145); phosphoribosylformylglycinamidine synthase subunit PurQ / glutaminase: purQ (LRP31_23155); phosphoribosylformylglycinamidine synthase subunit PurL: purL (LRP31_23180).
5) 2-(Formamido)-N1-(5'-phosphoribosyl)acetamidine <=> Aminoimidazole ribotide. ATP + 2-(Formamido)-N1-(5'-phosphoribosyl)acetamidine <=> ADP + Orthophosphate + Aminoimidazole ribotide (R04208, EC 6.3.3.1). Catalysed by phosphoribosylformylglycinamidine cyclo-ligase: purM (LRP31_25775).
6) Aminoimidazole ribotide <=> 5-Carboxyamino-1-(5-phospho-D-ribosyl)imidazole. ATP + Aminoimidazole ribotide + HCO3- <=> ADP + Orthophosphate + 5-Carboxyamino-1-(5-phospho-D-ribosyl)imidazole (R07404, EC 6.3.4.18). Catalysed by 5-(carboxyamino)imidazole ribonucleotide synthase: LRP31_06400.
7) 5-Carboxyamino-1-(5-phospho-D-ribosyl)imidazole <=> 1-(5-Phospho-D-ribosyl)-5-amino-4-imidazolecarboxylate (R07405, EC 5.4.99.18). Catalysed by 5-(carboxyamino)imidazole ribonucleotide mutase: purE (LRP31_06405).
8) 1-(5-Phospho-D-ribosyl)-5-amino-4-imidazolecarboxylate <=> 1-(5'-Phosphoribosyl)-5-amino-4-(N-succinocarboxamide)-imidazole. ATP + 1-(5-Phospho-D-ribosyl)-5-amino-4-imidazolecarboxylate + L-Aspartate <=> ADP + Orthophosphate + 1-(5'-Phosphoribosyl)-5-amino-4-(N-succinocarboxamide)-imidazole (R04591, EC 6.3.2.6). Catalysed by phosphoribosylaminoimidazole-succinocarboxamide synthase: LRP31_23140.
9) 1-(5'-Phosphoribosyl)-5-amino-4-(N-succinocarboxamide)-imidazole <=> 1-(5'-Phosphoribosyl)-5-amino-4-imidazolecarboxamide. 1-(5'-Phosphoribosyl)-5-amino-4-(N-succinocarboxamide)-imidazole <=> Fumarate + 1-(5'-Phosphoribosyl)-5-amino-4-imidazolecarboxamide (R04559, EC 4.3.2.2). Catalysed by adenylosuccinate lyase: purB (LRP31_23110).
10) 1-(5'-Phosphoribosyl)-5-amino-4-imidazolecarboxamide <=> 1-(5'-Phosphoribosyl)-5-formamido-4-imidazolecarboxamide. 10-Formyltetrahydrofolate + 1-(5'-Phosphoribosyl)-5-amino-4-imidazolecarboxamide <=> Tetrahydrofolate + 1-(5'-Phosphoribosyl)-5-formamido-4-imidazolecarboxamide (R04560, EC 2.1.2.3). Catalysed by phosphoribosylaminoimidazolecarboxamide formyltransferase / IMP cyclohydrolase: purH (LRP31_05410).
11) 1-(5'-Phosphoribosyl)-5-formamido-4-imidazolecarboxamide <=> IMP. IMP + H2O <=> 1-(5'-Phosphoribosyl)-5-formamido-4-imidazolecarboxamide (R01127, EC 3.5.4.10). Catalysed by phosphoribosylaminoimidazolecarboxamide formyltransferase / IMP cyclohydrolase: purH.

## Glycolysis (Embden-Meyerhof pathway), glucose => pyruvate (module M00001, complete in this genome)
1) alpha-D-Glucose <=> alpha-D-Glucose 6-phosphate. ATP + alpha-D-Glucose <=> ADP + alpha-D-Glucose 6-phosphate (R01786, EC 2.7.1.2). Catalysed by glucokinase: LRP31_03645; glucokinase: LRP31_07155. Alternatively: Polyphosphate + alpha-D-Glucose <=> Polyphosphate + alpha-D-Glucose 6-phosphate (R02189, EC 2.7.1.63). Catalysed by polyphosphate glucokinase: LRP31_04810.
2) alpha-D-Glucose 6-phosphate <=> D-Fructose 6-phosphate. Reaction R13199 (pgi, LRP31_14170), as in step 9 of module M00004.
3) D-Fructose 6-phosphate <=> D-Fructose 1,6-bisphosphate. ATP + D-Fructose 6-phosphate <=> ADP + D-Fructose 1,6-bisphosphate (R00756, EC 2.7.1.11). Catalysed by ATP-dependent phosphofructokinase / diphosphate-dependent phosphofructokinase: LRP31_01785.
4) D-Fructose 1,6-bisphosphate <=> Glycerone phosphate + D-Glyceraldehyde 3-phosphate. Reaction R01068 (LRP31_06605, fba), as in step 5 of module M00165.
5) Glycerone phosphate <=> D-Glyceraldehyde 3-phosphate. Reaction R01015 (tpiA), as in step 4 of module M00165.
6) D-Glyceraldehyde 3-phosphate <=> 3-Phospho-D-glyceroyl phosphate. Reaction R01061 (gap), as in step 3 of module M00165.
7) 3-Phospho-D-glyceroyl phosphate <=> 3-Phospho-D-glycerate. Reaction R01512 (LRP31_06610), as in step 2 of module M00165.
8) 3-Phospho-D-glycerate <=> 2-Phospho-D-glycerate. 2-Phospho-D-glycerate <=> 3-Phospho-D-glycerate (R01518, EC 5.4.2.11). Catalysed by 2,3-bisphosphoglycerate-dependent phosphoglycerate mutase: LRP31_03660.
9) 2-Phospho-D-glycerate <=> Phosphoenolpyruvate. 2-Phospho-D-glycerate <=> Phosphoenolpyruvate + H2O (R00658, EC 4.2.1.11). Catalysed by enolase 1/2/3: eno (LRP31_21990).
10) Phosphoenolpyruvate <=> Pyruvate. ATP + Pyruvate <=> ADP + Phosphoenolpyruvate (R00200, EC 2.7.1.40). Catalysed by pyruvate kinase: pyk (LRP31_06380).

## Cobalamin biosynthesis, aerobic, uroporphyrinogen III => precorrin 2 => cobyrinate a,c-diamide (module M00925, complete in this genome)
1) Uroporphyrinogen III <=> Precorrin 2. 2 S-Adenosyl-L-methionine + Uroporphyrinogen III <=> 2 S-Adenosyl-L-homocysteine + Precorrin 2 (R03194, EC 2.1.1.107). Catalysed by uroporphyrin-III C-methyltransferase / precorrin-2 dehydrogenase / sirohydrochlorin ferrochelatase: cysG (LRP31_08690); uroporphyrin-III C-methyltransferase: cobA (LRP31_17650).
2) Precorrin 2 <=> Precorrin 3A. S-Adenosyl-L-methionine + Precorrin 2 <=> S-Adenosyl-L-homocysteine + Precorrin 3A + H+ (R03948, EC 2.1.1.130). Catalysed by precorrin-2/cobalt-factor-2 C20-methyltransferase: LRP31_17680.
3) Precorrin 3A <=> Precorrin 3B. Precorrin 3A + Oxygen + NADH + H+ <=> Precorrin 3B + NAD+ + H2O (R05217, EC 1.14.13.83). Catalysed by precorrin-3B synthase: cobG (LRP31_17690).
4) Precorrin 3B <=> Precorrin 4. S-Adenosyl-L-methionine + Precorrin 3B <=> S-Adenosyl-L-homocysteine + Precorrin 4 (R05180, EC 2.1.1.131). Catalysed by precorrin-3B C17-methyltransferase / cobalt-factor III methyltransferase: LRP31_17675.
5) Precorrin 4 <=> Precorrin 5. S-Adenosyl-L-methionine + Precorrin 4 <=> S-Adenosyl-L-homocysteine + Precorrin 5 (R05181, EC 2.1.1.133). Catalysed by precorrin-4/cobalt-precorrin-4 C11-methyltransferase: cobM (LRP31_17655).
6) Precorrin 5 <=> Precorrin 6X. Precorrin 6X + Acetate + S-Adenosyl-L-homocysteine <=> Precorrin 5 + S-Adenosyl-L-methionine + H2O (R05219, EC 2.1.1.152). Catalysed by precorrin-6A synthase: cobF (LRP31_17390).
7) Precorrin 6X <=> Precorrin 6Y. Precorrin 6Y + NADP+ <=> Precorrin 6X + NADPH + H+ (R05150, EC 1.3.1.54). Catalysed by precorrin-6A/cobalt-precorrin-6A reductase: LRP31_17670.
8) Precorrin 6Y <=> Precorrin 8X. 2 S-Adenosyl-L-methionine + Precorrin 6Y <=> 2 S-Adenosyl-L-homocysteine + Precorrin 8X + CO2 (R05149, EC 2.1.1.132). Catalysed by precorrin-6B C5,15-methyltransferase / cobalt-precorrin-6B C5,C15-methyltransferase: cbiE (LRP31_17665).
9) Precorrin 8X <=> Hydrogenobyrinate (R05177, EC 5.4.99.61). Catalysed by precorrin-8X/cobalt-precorrin-8 methylmutase: LRP31_17685.
10) Hydrogenobyrinate <=> Hydrogenobyrinate a,c diamide. Hydrogenobyrinate + 2 L-Glutamine + 2 ATP + 2 H2O <=> Hydrogenobyrinate a,c diamide + 2 Orthophosphate + 2 L-Glutamate + 2 ADP (R05224, EC 6.3.5.9). Catalysed by cobyrinic acid a,c-diamide synthase: LRP31_17645.
11) Hydrogenobyrinate a,c diamide <=> Cob(II)yrinate a,c diamide. Hydrogenobyrinate a,c diamide + Cobalt ion + ATP + H2O <=> Cob(II)yrinate a,c diamide + Orthophosphate + ADP + H+ (R05227, EC 6.6.1.2). Catalysed by cobaltochelatase CobN: cobN (LRP31_17695); cobaltochelatase CobS: cobS (LRP31_07535); cobaltochelatase CobT: cobT (LRP31_07540).

## Histidine biosynthesis, PRPP => histidine (module M00026, complete in this genome)
1) 5-Phospho-alpha-D-ribose 1-diphosphate <=> 1-(5-Phospho-D-ribosyl)-ATP. 1-(5-Phospho-D-ribosyl)-ATP + Diphosphate <=> ATP + 5-Phospho-alpha-D-ribose 1-diphosphate (R01071, EC 2.4.2.17). Catalysed by ATP phosphoribosyltransferase: hisG (LRP31_31570); ATP phosphoribosyltransferase regulatory subunit: LRP31_31575.
2) 1-(5-Phospho-D-ribosyl)-ATP <=> Phosphoribosyl-AMP. 1-(5-Phospho-D-ribosyl)-ATP + H2O <=> Phosphoribosyl-AMP + Diphosphate (R04035, EC 3.6.1.31). Catalysed by phosphoribosyl-ATP pyrophosphohydrolase: LRP31_02100.
3) Phosphoribosyl-AMP <=> 5-(5-Phospho-D-ribosylaminoformimino)-1-(5-phosphoribosyl)-imidazole-4-carboxamide. Phosphoribosyl-AMP + H2O <=> 5-(5-Phospho-D-ribosylaminoformimino)-1-(5-phosphoribosyl)-imidazole-4-carboxamide (R04037, EC 3.5.4.19). Catalysed by phosphoribosyl-AMP cyclohydrolase: hisI (LRP31_19345).
4) 5-(5-Phospho-D-ribosylaminoformimino)-1-(5-phosphoribosyl)-imidazole-4-carboxamide <=> N-(5'-Phospho-D-1'-ribulosylformimino)-5-amino-1-(5''-phospho-D-ribosyl)-4-imidazolecarboxamide (R04640, EC 5.3.1.16). Catalysed by phosphoribosylformimino-5-aminoimidazole carboxamide ribotide isomerase: hisA (LRP31_02115), LRP31_13985.
5) N-(5'-Phospho-D-1'-ribulosylformimino)-5-amino-1-(5''-phospho-D-ribosyl)-4-imidazolecarboxamide <=> D-erythro-1-(Imidazol-4-yl)glycerol 3-phosphate. N-(5'-Phospho-D-1'-ribulosylformimino)-5-amino-1-(5''-phospho-D-ribosyl)-4-imidazolecarboxamide + L-Glutamine <=> D-erythro-1-(Imidazol-4-yl)glycerol 3-phosphate + 1-(5'-Phosphoribosyl)-5-amino-4-imidazolecarboxamide + L-Glutamate (R04558, EC 4.3.2.10). Catalysed by imidazole glycerol-phosphate synthase subunit HisF: hisF (LRP31_02105); imidazole glycerol-phosphate synthase subunit HisH: hisH (LRP31_02125).
6) D-erythro-1-(Imidazol-4-yl)glycerol 3-phosphate <=> 3-(Imidazol-4-yl)-2-oxopropyl phosphate. D-erythro-1-(Imidazol-4-yl)glycerol 3-phosphate <=> 3-(Imidazol-4-yl)-2-oxopropyl phosphate + H2O (R03457, EC 4.2.1.19). Catalysed by imidazoleglycerol-phosphate dehydratase: hisB (LRP31_02135).
7) 3-(Imidazol-4-yl)-2-oxopropyl phosphate <=> L-Histidinol phosphate. L-Histidinol phosphate + 2-Oxoglutarate <=> 3-(Imidazol-4-yl)-2-oxopropyl phosphate + L-Glutamate (R03243, EC 2.6.1.9). Catalysed by histidinol-phosphate aminotransferase: hisC (LRP31_07650), hisC (LRP31_09770), LRP31_26525.
8) L-Histidinol phosphate <=> L-Histidinol. L-Histidinol phosphate + H2O <=> L-Histidinol + Orthophosphate (R03013, EC 3.1.3.15). Catalysed by histidinol-phosphatase: hisN (LRP31_11700).
9) L-Histidinol <=> L-Histidinal. L-Histidinol + NAD+ <=> L-Histidinal + NADH + H+ (R03012, EC 1.1.1.23). Catalysed by histidinol dehydrogenase: hisD (LRP31_28195), hisD (LRP31_31995).
10) L-Histidinal <=> L-Histidine. L-Histidinal + H2O + NAD+ <=> L-Histidine + NADH + H+ (R01163, EC 1.1.1.23). Catalysed by histidinol dehydrogenase: hisD.

## Lysine biosynthesis, succinyl-DAP pathway, aspartate => lysine (module M00016, complete in this genome)
1) L-Aspartate <=> 4-Phospho-L-aspartate. ATP + L-Aspartate <=> ADP + 4-Phospho-L-aspartate (R00480, EC 2.7.2.4). Catalysed by aspartate kinase: LRP31_08060.
2) 4-Phospho-L-aspartate <=> L-Aspartate 4-semialdehyde. L-Aspartate 4-semialdehyde + Orthophosphate + NADP+ <=> 4-Phospho-L-aspartate + NADPH + H+ (R02291, EC 1.2.1.11). Catalysed by aspartate-semialdehyde dehydrogenase: LRP31_04235.
3) L-Aspartate 4-semialdehyde <=> (2S,4S)-4-Hydroxy-2,3,4,5-tetrahydrodipicolinate. L-Aspartate 4-semialdehyde + Pyruvate <=> (2S,4S)-4-Hydroxy-2,3,4,5-tetrahydrodipicolinate + H2O (R10147, EC 4.3.3.7). Catalysed by 4-hydroxy-tetrahydrodipicolinate synthase: LRP31_07225, LRP31_15375, LRP31_17855, dapA (LRP31_26480), LRP31_27160, LRP31_30590.
4) (2S,4S)-4-Hydroxy-2,3,4,5-tetrahydrodipicolinate <=> 2,3,4,5-Tetrahydrodipicolinate. 2,3,4,5-Tetrahydrodipicolinate + NAD+ + H2O <=> (2S,4S)-4-Hydroxy-2,3,4,5-tetrahydrodipicolinate + NADH + H+ (R04198, EC 1.17.1.8). Catalysed by 4-hydroxy-tetrahydrodipicolinate reductase: dapB (LRP31_03655), dapB (LRP31_22065). Alternatively: 2,3,4,5-Tetrahydrodipicolinate + NADP+ + H2O <=> (2S,4S)-4-Hydroxy-2,3,4,5-tetrahydrodipicolinate + NADPH + H+ (R04199, EC 1.17.1.8). Catalysed by 4-hydroxy-tetrahydrodipicolinate reductase: dapB.
5) 2,3,4,5-Tetrahydrodipicolinate <=> N-Succinyl-2-L-amino-6-oxoheptanedioate. Succinyl-CoA + 2,3,4,5-Tetrahydrodipicolinate + H2O <=> CoA + N-Succinyl-2-L-amino-6-oxoheptanedioate (R04365, EC 2.3.1.117). Catalysed by 2,3,4,5-tetrahydropyridine-2,6-dicarboxylate N-succinyltransferase: dapD (LRP31_02505).
6) N-Succinyl-2-L-amino-6-oxoheptanedioate <=> N-Succinyl-LL-2,6-diaminoheptanedioate. N-Succinyl-LL-2,6-diaminoheptanedioate + 2-Oxoglutarate <=> N-Succinyl-2-L-amino-6-oxoheptanedioate + L-Glutamate (R04475, EC 2.6.1.17). Catalysed by acetylornithine/N-succinyldiaminopimelate aminotransferase: LRP31_32270.
7) N-Succinyl-LL-2,6-diaminoheptanedioate <=> LL-2,6-Diaminoheptanedioate. N-Succinyl-LL-2,6-diaminoheptanedioate + H2O <=> Succinate + LL-2,6-Diaminoheptanedioate (R02734, EC 3.5.1.18). Catalysed by succinyl-diaminopimelate desuccinylase: dapE (LRP31_02525), LRP31_18365.
8) LL-2,6-Diaminoheptanedioate <=> meso-2,6-Diaminoheptanedioate (R02735, EC 5.1.1.7). Catalysed by diaminopimelate epimerase: dapF (LRP31_04430).
9) meso-2,6-Diaminoheptanedioate <=> L-Lysine. meso-2,6-Diaminoheptanedioate <=> L-Lysine + CO2 (R00451, EC 4.1.1.20). Catalysed by diaminopimelate decarboxylase: lysA (LRP31_07780).

## PreQ1 biosynthesis, GTP => 7-Aminomethyl-7-deazaguanine (module M00988, complete in this genome)
1) GTP <=> Formamidopyrimidine nucleoside triphosphate. Reaction R00428 (folE), as in step 1 of module M00126.
2) Formamidopyrimidine nucleoside triphosphate <=> 2,5-Diaminopyrimidine nucleoside triphosphate. Reaction R05046 (folE), as in step 2 of module M00126.
3) 2,5-Diaminopyrimidine nucleoside triphosphate <=> 2,5-Diamino-6-(5'-triphosphoryl-3',4'-trihydroxy-2'-oxopentyl)-amino-4-oxopyrimidine. Reaction R05048 (folE), as in step 3 of module M00126.
4) 2,5-Diamino-6-(5'-triphosphoryl-3',4'-trihydroxy-2'-oxopentyl)-amino-4-oxopyrimidine <=> 7,8-Dihydroneopterin 3'-triphosphate. Reaction R04639 (folE), as in step 4 of module M00126.
5) 7,8-Dihydroneopterin 3'-triphosphate <=> 6-Carboxy-5,6,7,8-tetrahydropterin. 7,8-Dihydroneopterin 3'-triphosphate + H2O <=> 6-Carboxy-5,6,7,8-tetrahydropterin + Acetaldehyde + Triphosphate (R09959, EC 4.1.2.50). Catalysed by 6-pyruvoyltetrahydropterin/6-carboxytetrahydropterin synthase: queD (LRP31_09800).
6) 6-Carboxy-5,6,7,8-tetrahydropterin <=> 7-Carboxy-7-carbaguanine. 6-Carboxy-5,6,7,8-tetrahydropterin <=> 7-Carboxy-7-carbaguanine + Ammonia (R10002, EC 4.3.99.3). Catalysed by 7-carboxy-7-deazaguanine synthase: queE (LRP31_09805).
7) 7-Carboxy-7-carbaguanine <=> 7-Cyano-7-carbaguanine. 2 ATP + Ammonia + 7-Carboxy-7-carbaguanine <=> 2 AMP + 2 Diphosphate + 7-Cyano-7-carbaguanine (R09978, EC 6.3.4.20). Catalysed by 7-cyano-7-deazaguanine synthase: queC (LRP31_09795).
8) 7-Cyano-7-carbaguanine <=> 7-Aminomethyl-7-carbaguanine. 7-Aminomethyl-7-carbaguanine + 2 NADP+ <=> 7-Cyano-7-carbaguanine + 2 NADPH + 2 H+ (R07605, EC 1.7.1.13). Catalysed by 7-cyano-7-deazaguanine reductase: queF (LRP31_24590).

## Shikimate pathway, phosphoenolpyruvate + erythrose-4P => chorismate (module M00022, complete in this genome)
1) Phosphoenolpyruvate + D-Erythrose 4-phosphate <=> 2-Dehydro-3-deoxy-D-arabino-heptonate 7-phosphate. Phosphoenolpyruvate + D-Erythrose 4-phosphate + H2O <=> 2-Dehydro-3-deoxy-D-arabino-heptonate 7-phosphate + Orthophosphate (R01826, EC 2.5.1.54). Catalysed by 3-deoxy-7-phosphoheptulonate synthase: LRP31_02220, LRP31_19655.
2) 2-Dehydro-3-deoxy-D-arabino-heptonate 7-phosphate <=> 3-Dehydroquinate. 2-Dehydro-3-deoxy-D-arabino-heptonate 7-phosphate <=> 3-Dehydroquinate + Orthophosphate (R03083, EC 4.2.3.4). Catalysed by 3-dehydroquinate synthase: aroB (LRP31_07510).
3) 3-Dehydroquinate <=> 3-Dehydroshikimate. 3-Dehydroquinate <=> 3-Dehydroshikimate + H2O (R03084, EC 4.2.1.10). Catalysed by 3-dehydroquinate dehydratase II: aroQ (LRP31_22670), LRP31_30980.
4) 3-Dehydroshikimate <=> Shikimate. Shikimate + NADP+ <=> 3-Dehydroshikimate + NADPH + H+ (R02413, EC 1.1.1.25). Catalysed by shikimate dehydrogenase: LRP31_03860.
5) Shikimate <=> Shikimate 3-phosphate. ATP + Shikimate <=> ADP + Shikimate 3-phosphate (R02412, EC 2.7.1.71). Catalysed by shikimate kinase: LRP31_07505.
6) Shikimate 3-phosphate <=> 5-O-(1-Carboxyvinyl)-3-phosphoshikimate. Phosphoenolpyruvate + Shikimate 3-phosphate <=> Orthophosphate + 5-O-(1-Carboxyvinyl)-3-phosphoshikimate (R03460, EC 2.5.1.19). Catalysed by 3-phosphoshikimate 1-carboxyvinyltransferase: aroA (LRP31_01335).
7) 5-O-(1-Carboxyvinyl)-3-phosphoshikimate <=> Chorismate. 5-O-(1-Carboxyvinyl)-3-phosphoshikimate <=> Chorismate + Orthophosphate (R01714, EC 4.2.3.5). Catalysed by chorismate synthase: aroC (LRP31_29200).

## UDP-MurNAc biosynthesis, Fru-6P => UDP-MurNAc (module M00995, complete in this genome)
1) D-Fructose 6-phosphate <=> D-Glucosamine 6-phosphate. L-Glutamine + D-Fructose 6-phosphate <=> L-Glutamate + D-Glucosamine 6-phosphate (R00768, EC 2.6.1.16). Catalysed by glutamine---fructose-6-phosphate transaminase (isomerizing): LRP31_03095, glmS (LRP31_19630).
2) D-Glucosamine 6-phosphate <=> alpha-D-Glucosamine 1-phosphate. alpha-D-Glucosamine 1-phosphate <=> D-Glucosamine 6-phosphate (R02060, EC 5.4.2.10). Catalysed by phosphoglucosamine mutase: glmM (LRP31_06145).
3) alpha-D-Glucosamine 1-phosphate <=> N-Acetyl-alpha-D-glucosamine 1-phosphate. Acetyl-CoA + alpha-D-Glucosamine 1-phosphate <=> CoA + N-Acetyl-alpha-D-glucosamine 1-phosphate (R05332, EC 2.3.1.157). Catalysed by bifunctional UDP-N-acetylglucosamine pyrophosphorylase / glucosamine-1-phosphate N-acetyltransferase: glmU (LRP31_19625).
4) N-Acetyl-alpha-D-glucosamine 1-phosphate <=> UDP-N-acetyl-alpha-D-glucosamine. UTP + N-Acetyl-alpha-D-glucosamine 1-phosphate <=> Diphosphate + UDP-N-acetyl-alpha-D-glucosamine (R00416, EC 2.7.7.23). Catalysed by bifunctional UDP-N-acetylglucosamine pyrophosphorylase / glucosamine-1-phosphate N-acetyltransferase: glmU.
5) UDP-N-acetyl-alpha-D-glucosamine <=> UDP-N-acetyl-3-(1-carboxyvinyl)-D-glucosamine. Phosphoenolpyruvate + UDP-N-acetyl-alpha-D-glucosamine <=> UDP-N-acetyl-3-(1-carboxyvinyl)-D-glucosamine + Orthophosphate (R00660, EC 2.5.1.7). Catalysed by UDP-N-acetylglucosamine 1-carboxyvinyltransferase: murA (LRP31_30195), murA (LRP31_31985).
6) UDP-N-acetyl-3-(1-carboxyvinyl)-D-glucosamine <=> UDP-N-acetylmuramate. UDP-N-acetylmuramate + NAD+ <=> UDP-N-acetyl-3-(1-carboxyvinyl)-D-glucosamine + NADH + H+ (R03191, EC 1.3.1.98). Catalysed by UDP-N-acetylmuramate dehydrogenase: murB (LRP31_17110). Alternatively: UDP-N-acetylmuramate + NADP+ <=> UDP-N-acetyl-3-(1-carboxyvinyl)-D-glucosamine + NADPH + H+ (R03192, EC 1.3.1.98). Catalysed by UDP-N-acetylmuramate dehydrogenase: murB.

## Tryptophan biosynthesis, chorismate => tryptophan (module M00023, complete in this genome)
1) Chorismate <=> Anthranilate. Chorismate + Ammonia <=> Anthranilate + Pyruvate + H2O (R00985, EC 4.1.3.27). Catalysed by anthranilate synthase: LRP31_12485. Alternatively: Chorismate + L-Glutamine <=> Anthranilate + Pyruvate + L-Glutamate (R00986, EC 4.1.3.27). Catalysed by anthranilate synthase: LRP31_12485.
2) Anthranilate <=> N-(5-Phospho-D-ribosyl)anthranilate. N-(5-Phospho-D-ribosyl)anthranilate + Diphosphate <=> Anthranilate + 5-Phospho-alpha-D-ribose 1-diphosphate (R01073, EC 2.4.2.18). Catalysed by anthranilate phosphoribosyltransferase: trpD (LRP31_20415).
3) N-(5-Phospho-D-ribosyl)anthranilate <=> 1-(2-Carboxyphenylamino)-1-deoxy-D-ribulose 5-phosphate (R03509, EC 5.3.1.24). Catalysed by phosphoribosylanthranilate isomerase: LRP31_01960.
4) 1-(2-Carboxyphenylamino)-1-deoxy-D-ribulose 5-phosphate <=> Indoleglycerol phosphate. 1-(2-Carboxyphenylamino)-1-deoxy-D-ribulose 5-phosphate <=> Indoleglycerol phosphate + CO2 + H2O (R03508, EC 4.1.1.48). Catalysed by indole-3-glycerol phosphate synthase: trpC (LRP31_20410).
5) Indoleglycerol phosphate <=> L-Tryptophan. L-Serine + Indoleglycerol phosphate <=> L-Tryptophan + D-Glyceraldehyde 3-phosphate + H2O (R02722, EC 4.2.1.20). Catalysed by tryptophan synthase alpha chain: trpA (LRP31_01970); tryptophan synthase beta chain: trpB (LRP31_01965).

## Ornithine biosynthesis, glutamate => ornithine (module M00028, complete in this genome)
1) L-Glutamate <=> N-Acetyl-L-glutamate. Acetyl-CoA + L-Glutamate <=> CoA + N-Acetyl-L-glutamate (R00259, EC 2.3.1.1). Catalysed by glutamate N-acetyltransferase / amino-acid N-acetyltransferase: argJ (LRP31_07995).
2) N-Acetyl-L-glutamate <=> N-Acetyl-L-glutamate 5-phosphate. ATP + N-Acetyl-L-glutamate <=> ADP + N-Acetyl-L-glutamate 5-phosphate (R02649, EC 2.7.2.8). Catalysed by acetylglutamate kinase: argB (LRP31_02455).
3) N-Acetyl-L-glutamate 5-phosphate <=> N-Acetyl-L-glutamate 5-semialdehyde. N-Acetyl-L-glutamate 5-semialdehyde + Orthophosphate + NADP+ <=> N-Acetyl-L-glutamate 5-phosphate + NADPH + H+ (R03443, EC 1.2.1.38). Catalysed by N-acetyl-gamma-glutamyl-phosphate reductase: argC (LRP31_23905).
4) N-Acetyl-L-glutamate 5-semialdehyde <=> N-Acetylornithine. N-Acetylornithine + 2-Oxoglutarate <=> N-Acetyl-L-glutamate 5-semialdehyde + L-Glutamate (R02283, EC 2.6.1.11). Catalysed by acetylornithine/N-succinyldiaminopimelate aminotransferase: LRP31_32270.
5) N-Acetylornithine <=> L-Ornithine. N-Acetylornithine + H2O <=> Acetate + L-Ornithine (R00669, EC 3.5.1.16). Catalysed by acetylornithine deacetylase: LRP31_10045, LRP31_10285, argE (LRP31_28045). Alternatively: N-Acetylornithine + L-Glutamate <=> L-Ornithine + N-Acetyl-L-glutamate (R02282, EC 2.3.1.35). Catalysed by glutamate N-acetyltransferase / amino-acid N-acetyltransferase: argJ.

## Pyrimidine degradation, uracil => beta-alanine, thymine => 3-aminoisobutanoate (module M00046, complete in this genome)
1) Uracil <=> 5,6-Dihydrouracil. 5,6-Dihydrouracil + NAD+ <=> Uracil + NADH + H+ (R00977, EC 1.3.1.1). Catalysed by dihydropyrimidine dehydrogenase (NAD+) subunit PreT: LRP31_16795; dihydropyrimidine dehydrogenase (NAD+) subunit PreA: preA (LRP31_16800).
2) 5,6-Dihydrouracil <=> 3-Ureidopropionate. 5,6-Dihydrouracil + H2O <=> 3-Ureidopropionate (R02269, EC 3.5.2.2). Catalysed by dihydropyrimidinase: hydA (LRP31_16845).
3) 3-Ureidopropionate <=> beta-Alanine. 3-Ureidopropionate + H2O <=> beta-Alanine + CO2 + Ammonia (R00905, EC 3.5.1.6). Catalysed by beta-ureidopropionase / N-carbamoyl-L-amino-acid hydrolase: LRP31_14075, LRP31_16840.
4) New starting compound: Thymine <=> (R)-5,6-Dihydrothymine. (R)-5,6-Dihydrothymine + NAD+ <=> Thymine + NADH + H+ (R11026, EC 1.3.1.1). Catalysed by dihydropyrimidine dehydrogenase (NAD+) subunit PreT: LRP31_16795; dihydropyrimidine dehydrogenase (NAD+) subunit PreA: preA.
5) (R)-5,6-Dihydrothymine <=> (R)-3-Ureidoisobutyrate. (R)-5,6-Dihydrothymine + H2O <=> (R)-3-Ureidoisobutyrate (R03055, EC 3.5.2.2). Catalysed by dihydropyrimidinase: hydA.
